miBC2022_Pumilibacter_muris_CLA_AA_M08-draft (thh32/MiMiC2): L-homoserine biosynthesis
Organism: an organism or community that the file does not name
4 reactions and 3 genes.

1. ATP:L-aspartate 4-phosphotransferase (rxn00337_c0), EC 2.7.2.4
   ATP + L-Aspartate ⇌ ADP + 4-Phospho-L-aspartate  (cytosol)
   Genes: NODE_9_length_77316_cov_345.097645_68079_66760
   KEGG R00480; MetaNetX MNXR96085

2. L-Aspartate-4-semialdehyde:NADP+ oxidoreductase (phosphorylating) (rxn01643_c0), EC 1.2.1.11
   Phosphate + NADP + L-Aspartate4-semialdehyde ⇌ H+ + NADPH + 4-Phospho-L-aspartate  (cytosol)
   Genes: NODE_8_length_80376_cov_360.913262_27785_28765
   KEGG R02291; MetaNetX MNXR96039

3. L-Homoserine:NAD+ oxidoreductase (rxn01301_c0), EC 1.1.1.3
   H+ + NADH + L-Aspartate4-semialdehyde → NAD + L-Homoserine  (cytosol)
   Genes: NODE_7_length_161188_cov_341.758775_142819_141566
   KEGG R01773; MetaNetX MNXR100735

4. L-Homoserine:NADP+ oxidoreductase (rxn01302_c0), EC 1.1.1.3
   H+ + NADPH + L-Aspartate4-semialdehyde → NADP + L-Homoserine  (cytosol)
   Genes: NODE_7_length_161188_cov_341.758775_142819_141566
   KEGG R01775; MetaNetX MNXR100734